Pathway: Homologous recombination - Candidatus Bathyarchaeota archaeon BA1
KEGG pathway barc03440
Organism: Candidatus Bathyarchaeota archaeon BA1 (Prokaryotes > Archaea > Bathyarchaeota > unclassified Bathyarchaeota)
Genes are placed on KEGG's reference pathway by orthology. The organism may not use every step.
Only part of this genome's gene assignments is listed here.
Class: Genetic Information Processing > Replication and repair

Genes
dnaG (AOA65_2085): DNA primase DnaG [K02316; EC 2.7.7.101]
AOA65_0018: DNA repair protein SbcD/Mre11 [K03547]
AOA65_0306: single-stranded-DNA-specific exonuclease [K07462; EC 3.1.-.-]
rpa_2 (AOA65_2386): replication factor A1 [K07466]
lig_1 (AOA65_0724): DNA ligase [K10747; EC 6.5.1.1, 6.5.1.6, 6.5.1.7]
lig_2 (AOA65_0957): DNA ligase [K10747; EC 6.5.1.1, 6.5.1.6, 6.5.1.7]
